Glycerolipid metabolism in Limosilactobacillus ingluviei
Subsystem of Limosilactobacillus_ingluviei_MAG_02_testmultiplegenomes (TheMEMOLab/SalmonMicrobialGenomeAtlas_SMGA), a genome-scale metabolic model of Limosilactobacillus ingluviei. It holds 4 reactions and 7 genes.
The model file names no subsystems; reactions are grouped by the subsystem or pathway that their identifiers have in BiGG, VMH, KEGG or MetaCyc, so a group may be only a fragment of its pathway.

reaction | equation | compartment | EC | gene rule | PMID
ATP glycerol 3 phosphotransferase | ATP + Glycerol => H+ + ADP + Glycerol 3-phosphate | cytosol | 2.7.1.30 | Limosilactobacillus_ingluviei_MAG_02__testmultiplegenomes.RAST.CDS.20 | -
glycerol NAD plus 2 oxidoreductase | NAD+ + Glycerol <=> H+ + NADH + Dihydroxyacetone | cytosol | 1.1.1.6 | Limosilactobacillus_ingluviei_MAG_02__testmultiplegenomes.RAST.CDS.977 | -
Glycerol NAD plus oxidoreductase | NAD+ + Glycerol <=> H+ + NADH + D-Glyceraldehyde | cytosol | 1.1.1.-, 1.1.1.1, 1.1.1.21 | Limosilactobacillus_ingluviei_MAG_02__testmultiplegenomes.RAST.CDS.942 or Limosilactobacillus_ingluviei_MAG_02__testmultiplegenomes.RAST.CDS.870 or Limosilactobacillus_ingluviei_MAG_02__testmultiplegenomes.RAST.CDS.515 | -
propane 1 3 diol NAD plus 1 oxidoreductase | NAD+ + 1,3-Propanediol <=> H+ + NADH + 3-Hydroxypropanal | cytosol | 1.1.1.202 | Limosilactobacillus_ingluviei_MAG_02__testmultiplegenomes.RAST.CDS.412 or Limosilactobacillus_ingluviei_MAG_02__testmultiplegenomes.RAST.CDS.359 | -